De Novo Triacylglycerol Biosynthesis TG(a-21:0/12:0/a-25:0) (SMP0106670, PW107711)

Organism: Rattus norvegicus
Category: Metabolite Pathway / Metabolic

Description:
A triglyceride (TG, triacylglycerol, TAG, or triacylglyceride) is an ester derived from glycerol and three fatty acids. Triglycerides are the main constituents of body fat in humans and other animals, as well as vegetable fat. They are also present in the blood to enable the bidirectional transference of adipose fat and blood glucose from the liver, and are a major component of human skin oils (Wikipedia). De novo biosynthesis of triglycerides is also known as the phosphatidic acid pathway, and it is mainly associated with the liver and adipose tissue. All membrane-localized enzymes are coloured dark green in the image. First, dihydroxyacetone phosphate (or glycerone phosphate) from glycolysis is used by the cytosolic enzyme glycerol-3-phosphate dehydrogenase [NAD(+)] to synthesize sn-glycerol 3-phosphate. Second, the mitochondrial outer membrane enzyme glycerol-3-phosphate acyltransferase esterifies an acyl-group to the sn-1 position of sn-glycerol 3-phosphate to form 1-acyl-sn-glycerol 3-phosphate (lysophosphatidic acid or LPA). The next three steps are localized to the endoplasmic reticulum membrane. The enzyme 1-acyl-sn-glycerol-3-phosphate acyltransferase converts LPA into phosphatidic acid (1,2-diacyl-sn-glycerol 3-phosphate) by esterifying an acyl-group to the sn-2 position of the glycerol backbone. Next, magnesium-dependent phosphatidate phosphatase catalyzes the conversion of phosphatidic acid into diacylglycerol. Last, the enzyme diacylglycerol O-acyltransferase synthesizes triacylglycerol from diacylglycerol and a fatty acyl-CoA.

Proteins:
Glycerol-3-phosphate dehydrogenase [NAD(+)] (Gpd1l, D3ZAP9); Glycerol-3-phosphate acyltransferase 2, mitochondrial (Gpat2, D3ZI76); 1-acylglycerol-3-phosphate O-acyltransferase 1; Lipin 2; Diacylglycerol O-acyltransferase 1 (Dgat1, Q9ERM3)

Metabolites:
Anteisoheneicosanoyl-CoA; Anteisopentacosanoyl-CoA; Coenzyme A; DG(a-21:0/12:0/0:0); Dihydroxyacetone phosphate; Glycerol 3-phosphate; Hydrogen Ion; LPA(a-21:0/0:0); Lauroyl-CoA; NAD; NADH; PA(a-21:0/12:0); Phosphate; TG(a-21:0/12:0/a-25:0); Water

Reactions and transport:
1. NADH + Dihydroxyacetone phosphate + Hydrogen Ion => NAD + Glycerol 3-phosphate; enzyme: Glycerol-3-phosphate dehydrogenase [NAD(+)], cytoplasmic (Gpd1l)
2. Anteisoheneicosanoyl-CoA + Glycerol 3-phosphate => Coenzyme A + LPA(a-21:0/0:0); enzyme: Glycerol-3-phosphate acyltransferase 2, mitochondrial (Gpat2)
3. Transport: LPA(a-21:0/0:0) [Mitochondrial Outer Membrane] => LPA(a-21:0/0:0) [Endoplasmic Reticulum Membrane]
4. Lauroyl-CoA + LPA(a-21:0/0:0) => Coenzyme A + PA(a-21:0/12:0); enzyme: 1-acylglycerol-3-phosphate O-acyltransferase 1
5. PA(a-21:0/12:0) + Water => DG(a-21:0/12:0/0:0) + Phosphate; enzyme: Lipin 2
6. DG(a-21:0/12:0/0:0) + Anteisopentacosanoyl-CoA => Coenzyme A + TG(a-21:0/12:0/a-25:0); enzyme: Diacylglycerol O-acyltransferase (Dgat1)

Linked pathways:
Glycolysis via Dihydroxyacetone phosphate

References:
PMID 15057822, PMID 22673903